One subsystem of Mergem of draft translated to metanetx (mergem v1.1.0) (natJimenez/eukaryo_methods), a genome-scale metabolic model of an organism or community that the file does not name: 8 reactions and 38 genes.
The model file names no subsystems; reactions are grouped by the subsystem or pathway that their identifiers have in BiGG, VMH, KEGG or MetaCyc, so a group may be only a fragment of its pathway.

reaction | equation | compartment | EC | gene rule | PMID
enolase | 2-phospho-D-glycerate <=> phosphoenolpyruvate + H2O | cytosol | - | gp_EGW__ONE____THREE____SIX____THREE____THREE______FOUR____SIX______ONE__ or gp_EGV__NINE____EIGHT____FIVE____FOUR____EIGHT______FOUR____SIX______ONE__ or gp_EGW__ONE____THREE____SIX____THREE____TWO______FOUR____SIX______ONE__ or gp_EGW__ZERO____FIVE____ZERO____FIVE____SIX______FOUR____SIX______ONE__ or gp_EGV__NINE____SIX____SEVEN____ONE____ZERO______FOUR____SIX______ONE__ or gp_EGW__ZERO____ONE____EIGHT____SEVEN____THREE______FOUR____SIX______ONE__ or gp_EGW__ZERO____ONE____SEVEN____ONE____ZERO______FOUR____SIX______ONE__ or gp_EGV__NINE____TWO____NINE____SIX____NINE______FOUR____SIX______ONE__ or gp_EGV__NINE____NINE____FIVE____FIVE____ONE______FOUR____SIX______ONE__ or gp_EGV__NINE____EIGHT____ONE____FIVE____FOUR______FOUR____SIX______ONE__ or gp_EGW__ZERO____SEVEN____NINE____NINE____SIX______FOUR____SIX______ONE__ or gp_EGW__ONE____FIVE____ZERO____SIX____FIVE______FOUR____SIX______ONE__ or gp_EGV__NINE____THREE____ZERO____TWO____THREE______FOUR____SIX______ONE__ or gp_EGW__ONE____THREE____SIX____THREE____FOUR______FOUR____SIX______ONE__ or gp_EGV__NINE____TWO____ZERO____TWO____THREE______FOUR____SIX______ONE__ or gp_EGV__NINE____NINE____FIVE____FIVE____ZERO______FOUR____SIX______ONE__ or gp_EGV__NINE____SIX____FOUR____FOUR____NINE______FOUR____SIX______ONE__ or gp_EGV__NINE____THREE____NINE____FOUR____THREE______FOUR____SIX______ONE__ | -
pyruvate kinase | H+ + phosphoenolpyruvate + ADP => pyruvate + ATP | cytosol | - | gp_EGW__ZERO____NINE____EIGHT____ONE____FOUR______FOUR____SIX______ONE__ or gp_EGV__NINE____FOUR____SIX____NINE____EIGHT______FOUR____SIX______ONE__ or gp_EGV__NINE____ONE____NINE____THREE____EIGHT______FOUR____SIX______ONE__ or gp_EGW__ZERO____FOUR____FIVE____TWO____FIVE______FOUR____SIX______ONE__ or gp_EGV__NINE____EIGHT____ZERO____SEVEN____SEVEN______FOUR____SIX______ONE__ or gp_EGW__ZERO____FOUR____SEVEN____THREE____TWO______FOUR____SIX______ONE__ or gp_EGW__ONE____FIVE____ONE____TWO____FIVE______FOUR____SIX______ONE__ | -
phosphoglycerate mutase | 2-phospho-D-glycerate <=> 3-phospho-D-glycerate | cytosol | - | gp_EGV__NINE____EIGHT____FOUR____ZERO____FOUR______FOUR____SIX______ONE__ or gp_EGW__ZERO____EIGHT____SIX____ONE____NINE______FOUR____SIX______ONE__ or gp_EGV__NINE____THREE____FOUR____SEVEN____FOUR______FOUR____SIX______ONE__ or gp_EGW__ONE____FOUR____ZERO____FIVE____FOUR______FOUR____SIX______ONE__ or gp_EGV__NINE____NINE____TWO____EIGHT____TWO______FOUR____SIX______ONE__ | -
transketolase | D-sedoheptulose 7-phosphate + D-glyceraldehyde 3-phosphate <=> D-ribose 5-phosphate + D-xylulose 5-phosphate | cytosol | - | gp_EGV__NINE____TWO____ZERO____SEVEN____SIX______FOUR____SIX______ONE__ or gp_EGV__NINE____THREE____SEVEN____NINE____FIVE______FOUR____SIX______ONE__ or gp_EGW__ZERO____ZERO____SEVEN____ZERO____SIX______FOUR____SIX______ONE__ | -
transketolase | D-erythrose 4-phosphate + D-xylulose 5-phosphate <=> β-D-fructofuranose 6-phosphate + D-glyceraldehyde 3-phosphate | cytosol | - | gp_EGV__NINE____TWO____ZERO____SEVEN____SIX______FOUR____SIX______ONE__ or gp_EGV__NINE____THREE____SEVEN____NINE____FIVE______FOUR____SIX______ONE__ or gp_EGW__ZERO____ZERO____SEVEN____ZERO____SIX______FOUR____SIX______ONE__ | -
transaldolase | D-sedoheptulose 7-phosphate + D-glyceraldehyde 3-phosphate <=> β-D-fructofuranose 6-phosphate + D-erythrose 4-phosphate | cytosol | - | gp_EGW__ZERO____FIVE____FIVE____FOUR____THREE______FOUR____SIX______ONE__ or gp_EGW__ONE____TWO____EIGHT____EIGHT____TWO______FOUR____SIX______ONE__ | -
ribulose-phosphate 3-epimerase | D-ribulose 5-phosphate <=> D-xylulose 5-phosphate | cytosol | - | gp_EGV__NINE____ONE____NINE____FOUR____FOUR______FOUR____SIX______ONE__ | -
ribose-5-phosphate isomerase A | D-ribose 5-phosphate <=> D-ribulose 5-phosphate | cytosol | - | gp_EGW__ZERO____THREE____SIX____FIVE____SEVEN______FOUR____SIX______ONE__ or gp_EGW__ONE____TWO____ZERO____ZERO____ONE______FOUR____SIX______ONE__ | -

Genes: gp_EGV__NINE____TWO____ZERO____SEVEN____SIX______FOUR____SIX______ONE__, gp_EGV__NINE____THREE____SEVEN____NINE____FIVE______FOUR____SIX______ONE__, gp_EGW__ZERO____ZERO____SEVEN____ZERO____SIX______FOUR____SIX______ONE__, gp_EGW__ONE____THREE____SIX____THREE____THREE______FOUR____SIX______ONE__, gp_EGV__NINE____EIGHT____FIVE____FOUR____EIGHT______FOUR____SIX______ONE__, gp_EGW__ONE____THREE____SIX____THREE____TWO______FOUR____SIX______ONE__, gp_EGW__ZERO____FIVE____ZERO____FIVE____SIX______FOUR____SIX______ONE__, gp_EGV__NINE____SIX____SEVEN____ONE____ZERO______FOUR____SIX______ONE__, gp_EGW__ZERO____ONE____EIGHT____SEVEN____THREE______FOUR____SIX______ONE__, gp_EGW__ZERO____ONE____SEVEN____ONE____ZERO______FOUR____SIX______ONE__, gp_EGV__NINE____TWO____NINE____SIX____NINE______FOUR____SIX______ONE__, gp_EGV__NINE____NINE____FIVE____FIVE____ONE______FOUR____SIX______ONE__, gp_EGV__NINE____EIGHT____ONE____FIVE____FOUR______FOUR____SIX______ONE__, gp_EGW__ZERO____SEVEN____NINE____NINE____SIX______FOUR____SIX______ONE__, gp_EGW__ONE____FIVE____ZERO____SIX____FIVE______FOUR____SIX______ONE__, gp_EGV__NINE____THREE____ZERO____TWO____THREE______FOUR____SIX______ONE__, gp_EGW__ONE____THREE____SIX____THREE____FOUR______FOUR____SIX______ONE__, gp_EGV__NINE____TWO____ZERO____TWO____THREE______FOUR____SIX______ONE__, gp_EGV__NINE____NINE____FIVE____FIVE____ZERO______FOUR____SIX______ONE__, gp_EGV__NINE____SIX____FOUR____FOUR____NINE______FOUR____SIX______ONE__, gp_EGV__NINE____THREE____NINE____FOUR____THREE______FOUR____SIX______ONE__, gp_EGV__NINE____EIGHT____FOUR____ZERO____FOUR______FOUR____SIX______ONE__, gp_EGW__ZERO____EIGHT____SIX____ONE____NINE______FOUR____SIX______ONE__, gp_EGV__NINE____THREE____FOUR____SEVEN____FOUR______FOUR____SIX______ONE__, gp_EGW__ONE____FOUR____ZERO____FIVE____FOUR______FOUR____SIX______ONE__, gp_EGV__NINE____NINE____TWO____EIGHT____TWO______FOUR____SIX______ONE__, gp_EGW__ZERO____NINE____EIGHT____ONE____FOUR______FOUR____SIX______ONE__, gp_EGV__NINE____FOUR____SIX____NINE____EIGHT______FOUR____SIX______ONE__, gp_EGV__NINE____ONE____NINE____THREE____EIGHT______FOUR____SIX______ONE__, gp_EGW__ZERO____FOUR____FIVE____TWO____FIVE______FOUR____SIX______ONE__, gp_EGV__NINE____EIGHT____ZERO____SEVEN____SEVEN______FOUR____SIX______ONE__, gp_EGW__ZERO____FOUR____SEVEN____THREE____TWO______FOUR____SIX______ONE__, gp_EGW__ONE____FIVE____ONE____TWO____FIVE______FOUR____SIX______ONE__, gp_EGW__ZERO____THREE____SIX____FIVE____SEVEN______FOUR____SIX______ONE__, gp_EGW__ONE____TWO____ZERO____ZERO____ONE______FOUR____SIX______ONE__, gp_EGV__NINE____ONE____NINE____FOUR____FOUR______FOUR____SIX______ONE__, gp_EGW__ZERO____FIVE____FIVE____FOUR____THREE______FOUR____SIX______ONE__, gp_EGW__ONE____TWO____EIGHT____EIGHT____TWO______FOUR____SIX______ONE__

Subsystem: Rubisco shunt